One subsystem of Halopseudomonas (zimmermann-kogadeeva-group/Practical_Metabolic_modelling), a genome-scale metabolic model of an organism or community that the file does not name: 106 reactions and 115 genes.
The model file names no subsystems; reactions are grouped by the subsystem or pathway that their identifiers have in BiGG, VMH, KEGG or MetaCyc, so a group may be only a fragment of its pathway.

reaction | equation | compartment | EC | gene rule | PMID
4-amino-4-deoxychorismate synthase | Chorismate + L-Glutamine -> 4-amino-4-deoxychorismate + L-Glutamate | cytosol | 2.6.1.85 | FOUD01000010_1_28 | -
4-aminobenzoate synthase | 4-amino-4-deoxychorismate -> 4-Aminobenzoate + H+ + Pyruvate | cytosol | 4.1.3.38 | FOUD01000018_1_36 | -
1-deoxy-D-xylulose 5-phosphate synthase | Glyceraldehyde 3-phosphate + H+ + Pyruvate -> CO2 + 1-deoxy-D-xylulose 5-phosphate | cytosol | 2.2.1.7 | FOUD01000019_1_22 | -
1-deoxy-D-xylulose reductoisomerase | 1-deoxy-D-xylulose 5-phosphate + H+ + NADPH -> 2-C-methyl-D-erythritol 4-phosphate + NADP+ | cytosol | 1.1.1.267 | FOUD01000001_1_156 | -
2-C-methyl-D-erythritol 4-phosphate cytidylyltransferase | 2-C-methyl-D-erythritol 4-phosphate + CTP + H+ -> 4-(cytidine 5'-diphospho)-2-C-methyl-D-erythritol + Diphosphate | cytosol | 2.7.7.60 | FOUD01000001_1_173 | -
4-(cytidine 5'-diphospho)-2-C-methyl-D-erythritol kinase | 4-(cytidine 5'-diphospho)-2-C-methyl-D-erythritol + ATP -> 2-phospho-4-(cytidine 5'-diphospho)-2-C-methyl-D-erythritol + ADP + H+ | cytosol | 2.7.1.148 | FOUD01000002_1_203 | -
2-C-methyl-D-erythritol 2,4-cyclodiphosphate synthase | 2-phospho-4-(cytidine 5'-diphospho)-2-C-methyl-D-erythritol -> 2-C-methyl-D-erythritol 2,4-cyclodiphosphate + CMP | cytosol | 4.6.1.12 | - | -
Pyridoxine 5'-phosphate synthase | 1-deoxy-D-xylulose 5-phosphate + NAD+ + O-Phospho-4-hydroxy-L-threonine -> CO2 + 2 H2O + H+ + NADH + Pyridoxine 5'-phosphate + Phosphate | cytosol | - | FOUD01000009_1_48 or (FOUD01000001_1_38 and FOUD01000009_1_48) | -
Pyridoxine 5'-phosphate oxidase | O2 + Pyridoxine 5'-phosphate -> Hydrogen peroxide + Pyridoxal 5'-phosphate | cytosol | 1.4.3.5 | FOUD01000001_1_195 | -
D-alanine transaminase | D-Alanine + Pyridoxal 5'-phosphate -> Pyridoxamine 5'-phosphate + Pyruvate | cytosol | - | - | -
Pyridoxamine 5'-phosphate oxidase | H2O + O2 + Pyridoxamine 5'-phosphate -> Hydrogen peroxide + Ammonium + Pyridoxal 5'-phosphate | cytosol | 1.4.3.5 | FOUD01000001_1_195 | -
Thiazole phosphate synthesis | ATP + L-Cysteine + 1-deoxy-D-xylulose 5-phosphate + L-Tyrosine -> 4-Hydroxy-benzyl alcohol + 4-Methyl-5-(2-phosphoethyl)-thiazole + L-Alanine + AMP + CO2 + H2O + H+ + Diphosphate | cytosol | - | FOUD01000001_1_64 or FOUD01000005_1_130 or (FOUD01000008_1_11 and FOUD01000008_1_12 and FOUD01000014_1_46) or (FOUD01000005_1_130 and FOUD01000008_1_11 and FOUD01000008_1_12 and FOUD01000014_1_46) | -
Thiamine-phosphate diphosphorylase | 2-Methyl-4-amino-5-hydroxymethylpyrimidine diphosphate + 4-Methyl-5-(2-phosphoethyl)-thiazole + H+ -> Diphosphate + Thiamin monophosphate | cytosol | 2.5.1.3 | FOUD01000004_1_63 | -
Thiamine-phosphate kinase | ATP + Thiamin monophosphate -> ADP + Thiamine diphosphate | cytosol | 2.7.4.16 | FOUD01000019_1_35 | -
Thiamin pyrophosphatase | H2O + Thiamine diphosphate -> H+ + Phosphate + Thiamin monophosphate | cytosol | 3.6.1.-, 3.6.1.15 | FOUD01000007_1_126 or FOUD01000014_1_6 | -
Dihydrofolate synthase | ATP + Dihydropteroate + L-Glutamate -> ADP + 7,8-Dihydrofolate + H+ + Phosphate | cytosol | 6.3.2.12, 6.3.2.17 | FOUD01000015_1_33 | -
Dihydrofolate reductase | 7,8-Dihydrofolate + H+ + NADPH <-> NADP+ + 5,6,7,8-Tetrahydrofolate | cytosol | 1.5.1.3 | FOUD01000002_1_126 or FOUD01000005_1_16 or FOUD01000011_1_111 | -
Gamma-glutamylcysteine synthetase | ATP + L-Cysteine + L-Glutamate -> ADP + Gamma-L-Glutamyl-L-cysteine + H+ + Phosphate | cytosol | 6.3.2.2 | - | -
Glutathione synthetase | ATP + Gamma-L-Glutamyl-L-cysteine + Glycine -> ADP + Reduced glutathione + H+ + Phosphate | cytosol | 6.3.2.3 | FOUD01000014_1_25 | -
Formaldehyde glutathione ligase (spontaneous) | Formaldehyde + Reduced glutathione <-> Hydroxymethylglutathione | cytosol | 4.4.1.22 | none (spontaneous) | -
Formaldehyde dehydrogenase | Hydroxymethylglutathione + NAD+ <-> S-Formylglutathione + H+ + NADH | cytosol | 1.1.1.284 | FOUD01000004_1_192 | -
S-Formylglutathione hydralase | S-Formylglutathione + H2O -> Formate + Reduced glutathione + H+ | cytosol | 3.1.2.12 | FOUD01000004_1_193 | -
Glutathione oxidoreductase | Oxidized glutathione + H+ + NADPH <-> 2 Reduced glutathione + NADP+ | cytosol | 1.8.1.7 | FOUD01000007_1_165 or FOUD01000011_1_105 | -
Glutamyl-tRNA synthetase | ATP + L-Glutamate + TRNA (Glu) -> AMP + L-Glutamyl-tRNA(Glu) + Diphosphate | cytosol | 6.1.1.17, 6.1.1.24 | FOUD01000006_1_162 or FOUD01000010_1_126 | -
Glutamyl-tRNA reductase | L-Glutamyl-tRNA(Glu) + H+ + NADPH -> L-Glutamate 1-semialdehyde + NADP+ + TRNA (Glu) | cytosol | 1.2.1.70 | FOUD01000002_1_200 | -
Glutamate-1-semialdehyde aminotransferase | L-Glutamate 1-semialdehyde <-> 5-Amino-4-oxopentanoate | cytosol | 5.4.3.8 | FOUD01000004_1_61 | -
Porphobilinogen synthase | 2 5-Amino-4-oxopentanoate -> 2 H2O + H+ + Porphobilinogen | cytosol | 4.2.1.24 | FOUD01000022_1_54 | -
Hydroxymethylbilane synthase | H2O + 4 Porphobilinogen -> Hydroxymethylbilane + 4 Ammonium | cytosol | 2.5.1.61, 4.3.1.8 | FOUD01000022_1_42 | -
Uroporphyrinogen-III synthase | Hydroxymethylbilane -> H2O + Uroporphyrinogen III | cytosol | 4.2.1.75 | FOUD01000012_1_95 or FOUD01000022_1_43 | -
Uroporphyrinogen methyltransferase | 2 S-Adenosyl-L-methionine + Uroporphyrinogen III -> 2 S-Adenosyl-L-homocysteine + Dihydrosirohydrochlorin + H+ | cytosol | 2.1.1.107 | FOUD01000021_1_78 or FOUD01000022_1_44 or FOUD01000023_1_48 | -
Sirohydrochlorin dehydrogenase (NAD) | Dihydrosirohydrochlorin + NAD+ -> H+ + NADH + Sirohydrochlorin | cytosol | 1.3.1.76 | FOUD01000023_1_48 | -
Sirohydrochlorin ferrochelatase | Fe2+ + Sirohydrochlorin -> 3 H+ + Siroheme | cytosol | 4.99.1.4 | FOUD01000023_1_48 | -
Uroporphyrinogen decarboxylase (uroporphyrinogen III) | 4 H+ + Uroporphyrinogen III -> 4 CO2 + Coproporphyrinogen III | cytosol | 4.1.1.37 | FOUD01000027_1_7 | -
Coproporphyrinogen oxidase (O2 required) | Coproporphyrinogen III + 2 H+ + O2 -> 2 CO2 + 2 H2O + Protoporphyrinogen IX | cytosol | 1.3.3.3 | FOUD01000003_1_97 or FOUD01000018_1_26 | -
Protoporphyrinogen oxidase (aerobic) | 1.5 O2 + Protoporphyrinogen IX -> 3 H2O + Protoporphyrin | cytosol | 1.3.3.4 | FOUD01000002_1_198 or FOUD01000019_1_8 or FOUD01000022_1_45 | -
Ferrochelatase | Fe2+ + Protoporphyrin -> 2 H+ + Protoheme | cytosol | 4.99.1.1 | FOUD01000002_1_184 or FOUD01000020_1_35 | -
Heme O synthase | Farnesyl diphosphate + H2O + Protoheme -> Heme O C49H56FeN4O5 + Diphosphate | cytosol | 2.5.1.- | FOUD01000007_1_141 or FOUD01000011_1_61 | -
Oxygen Independent coproporphyrinogen-III oxidase | 2 S-Adenosyl-L-methionine + Coproporphyrinogen III -> 2 CO2 + 2 5'-Deoxyadenosine + 2 L-Methionine + Protoporphyrinogen IX | cytosol | 1.3.98.3, 1.3.99.22 | FOUD01000014_1_5 or FOUD01000016_1_24 | -
5'-deoxyadenosine nuclosidase | 5'-Deoxyadenosine + H2O -> 5'-deoxyribose + Adenine | cytosol | - | - | -
O-Phospho-4-hydroxy-L-threonine:2-oxoglutarate aminotransferase | L-Glutamate + 2-Oxo-3-hydroxy-4-phosphobutanoate <-> 2-Oxoglutarate + O-Phospho-4-hydroxy-L-threonine | cytosol | 2.6.1.52 | FOUD01000017_1_92 | -
4-Hydroxy-L-threonine synthase | H2O + O-Phospho-4-hydroxy-L-threonine -> 4-Hydroxy-L-threonine + Phosphate | cytosol | 4.2.3.1 | FOUD01000002_1_31 | -
4-amino-2-methyl-5-phosphomethylpyrimidine synthetase | 5-amino-1-(5-phospho-D-ribosyl)imidazole + H2O + NAD+ -> 4-Amino-2-methyl-5-phosphomethylpyrimidine + 2 Formate + 3 H+ + NADH | cytosol | - | FOUD01000012_1_38 | -
Phosphomethylpyrimidine kinase | 4-Amino-2-methyl-5-phosphomethylpyrimidine + ATP -> 2-Methyl-4-amino-5-hydroxymethylpyrimidine diphosphate + ADP | cytosol | 2.7.4.7 | FOUD01000004_1_64 | -
2-Methyl-4-amino-5-hydroxymethylpyrimidine diphosphatase | 2-Methyl-4-amino-5-hydroxymethylpyrimidine diphosphate + H2O -> 4-Amino-2-methyl-5-phosphomethylpyrimidine + H+ + Phosphate | cytosol | - | FOUD01000007_1_126 | -
L-aspartate oxidase | L-Aspartate + Ubiquinone-8 -> H+ + Iminoaspartate + Ubiquinol-8 | cytosol | - | FOUD01000001_1_26 | -
Quinolinate synthase | Dihydroxyacetone phosphate + Iminoaspartate -> 2 H2O + Phosphate + Quinolinate | cytosol | 2.5.1.72 | FOUD01000001_1_297 | -
Nicotinate-nucleotide diphosphorylase (carboxylating) | 2 H+ + 5-Phospho-alpha-D-ribose 1-diphosphate + Quinolinate -> CO2 + Nicotinate D-ribonucleotide + Diphosphate | cytosol | 2.4.2.19 | FOUD01000001_1_205 | -
L-aspartate oxidase | L-Aspartate + Fumarate -> H+ + Iminoaspartate + Succinate | cytosol | 1.5.99 | FOUD01000001_1_26 | -
L-aspartate oxidase | L-Aspartate + O2 -> Hydrogen peroxide + H+ + Iminoaspartate | cytosol | 1.4.3.16 | FOUD01000001_1_26 | -
Chorismate pyruvate lyase | Chorismate -> 4-Hydroxybenzoate + Pyruvate | cytosol | 4.1.3.40 | FOUD01000008_1_95 | -
Hydroxybenzoate octaprenyltransferase | 4-Hydroxybenzoate + All-trans-Octaprenyl diphosphate -> 3-Octaprenyl-4-hydroxybenzoate + Diphosphate | cytosol | 2.5.1.39 | FOUD01000008_1_96 | -
Octaprenyl-hydroxybenzoate decarboxylase | 3-Octaprenyl-4-hydroxybenzoate + H+ -> 2-Octaprenylphenol + CO2 | cytosol | 4.1.1.98 | FOUD01000004_1_29 or FOUD01000022_1_49 | -
2-Octaprenylphenol hydroxylase | 2-Octaprenylphenol + 0.5 O2 -> 2-Octaprenyl-6-hydroxyphenol | cytosol | - | FOUD01000014_1_100 | -
2-Octaprenylphenol hydroxylase (NADPH) | 2-Octaprenylphenol + H+ + NADPH + O2 -> 2-Octaprenyl-6-hydroxyphenol + H2O + NADP+ | cytosol | - | FOUD01000006_1_53 | -
3,4-Dihydroxy-2-butanone-4-phosphate synthase | D-Ribulose 5-phosphate -> 3,4-dihydroxy-2-butanone 4-phosphate + Formate | cytosol | 4.1.99.12 | FOUD01000019_1_38 | -
Riboflavin synthase | 4-(1-D-Ribitylamino)-5-aminouracil + 3,4-dihydroxy-2-butanone 4-phosphate -> 6,7-Dimethyl-8-(1-D-ribityl)lumazine + 2 H2O + Phosphate | cytosol | 2.5.1.78, 2.5.1.9 | FOUD01000007_1_156 or FOUD01000019_1_39 | -
Riboflavin synthase | 2 6,7-Dimethyl-8-(1-D-ribityl)lumazine -> 4-(1-D-Ribitylamino)-5-aminouracil + Riboflavin C17H20N4O6 | cytosol | 2.5.1.9 | FOUD01000007_1_156 or FOUD01000019_1_37 | -
Riboflavin kinase | ATP + Riboflavin C17H20N4O6 -> ADP + FMN C17H19N4O9P + H+ | cytosol | 2.7.1.26 | FOUD01000012_1_112 | -
FMN adenylyltransferase | ATP + FMN C17H19N4O9P + H+ -> FAD + Diphosphate | cytosol | 2.7.7.2 | FOUD01000012_1_112 | -
FMN reductase | FMN C17H19N4O9P + H+ + NADPH -> Reduced FMN + NADP+ | cytosol | 1.5.1.-, 1.5.1.38, 1.5.1.39 | FOUD01000006_1_12 or FOUD01000006_1_94 | -
Dihydromonapterin reductase | Dihydromonapterin + H+ + NADPH -> NADP+ + Tetrahydromonapterin | cytosol | - | FOUD01000002_1_126 | -
1-hydroxy-2-methyl-2-(E)-butenyl 4-diphosphate reductase (dmpp) | 1-hydroxy-2-methyl-2-(E)-butenyl 4-diphosphate + H+ + NADH -> Dimethylallyl diphosphate + H2O + NAD+ | cytosol | 1.17.1.2 | FOUD01000012_1_108 or FOUD01000017_1_97 | -
Dimethylallyltranstransferase | Dimethylallyl diphosphate + Isopentenyl diphosphate -> Geranyl diphosphate + Diphosphate | cytosol | 2.5.1.1 | FOUD01000019_1_21 | -
Geranyltranstransferase | Geranyl diphosphate + Isopentenyl diphosphate -> Farnesyl diphosphate + Diphosphate | cytosol | 2.5.1.10 | FOUD01000019_1_21 | -
Octaprenyl pyrophosphate synthase | Farnesyl diphosphate + 5 Isopentenyl diphosphate -> All-trans-Octaprenyl diphosphate + 5 Diphosphate | cytosol | 2.5.1.90 | FOUD01000026_1_37 | -
1,4-dihydroxy-2-naphthoate octaprenyltransferase | 1,4-Dihydroxy-2-naphthoate + H+ + All-trans-Octaprenyl diphosphate -> 2-Demethylmenaquinol 8 + CO2 + Diphosphate | cytosol | 2.5.1.74 | - | -
1,4-dihydroxy-2-naphthoate octaprenyltransferase | 1,4-Dihydroxy-2-naphthoate + All-trans-Octaprenyl diphosphate <-> 2-Demethylmenaquinone 8 + CO2 + H+ + Diphosphate | cytosol | - | - | -
Undecaprenyl diphosphate synthase | Farnesyl diphosphate + 8 Isopentenyl diphosphate + H+ -> 8 Diphosphate + Undecaprenyl diphosphate | cytosol | 2.5.1.31 | FOUD01000001_1_154 | -
Isopentenyl-diphosphate D-isomerase | Isopentenyl diphosphate <-> Dimethylallyl diphosphate | cytosol | 5.3.3.2 | FOUD01000004_1_21 | -
Erythrose 4-phosphate dehydrogenase | D-Erythrose 4-phosphate + H2O + NAD+ <-> 4-Phospho-D-erythronate + 2 H+ + NADH | cytosol | 1.2.1.72 | FOUD01000009_1_83 | -
Erythronate 4-phosphate (4per) dehydrogenase | 4-Phospho-D-erythronate + NAD+ <-> H+ + NADH + 2-Oxo-3-hydroxy-4-phosphobutanoate | cytosol | 1.1.1.290 | FOUD01000007_1_8 | -
GDP diphosphokinase | ATP + GDP -> AMP + H+ + Guanosine 3',5'-bis(diphosphate) | cytosol | 2.7.6.5 | FOUD01000001_1_43 or FOUD01000008_1_85 | -
Guanosine-3',5'-bis(diphosphate) 3'-diphosphatase | H2O + Guanosine 3',5'-bis(diphosphate) -> GDP + Diphosphate | cytosol | 3.1.7.2 | FOUD01000008_1_85 | -
Glutathione hydralase (periplasmic) | Reduced glutathione + H2O -> Cys Gly + L-Glutamate | periplasm | 3.4.19.13 | FOUD01000008_1_31 | -
GTP cyclohydrolase I | GTP + H2O -> 2-Amino-4-hydroxy-6-(erythro-1,2,3-trihydroxypropyl)dihydropteridine triphosphate + Formate + H+ | cytosol | 3.5.4.16 | FOUD01000002_1_127 | -
Dihydroneopterin triphosphate pyrophosphatase | 2-Amino-4-hydroxy-6-(erythro-1,2,3-trihydroxypropyl)dihydropteridine triphosphate + H2O -> Dihydroneopterin monophosphate + H+ + Diphosphate | cytosol | 3.6.1.67 | FOUD01000005_1_10 or FOUD01000012_1_105 or FOUD01000017_1_66 | -
Dihydroneopterin monophosphate dephosphorylase | Dihydroneopterin monophosphate + H2O -> Dihydroneopterin + Phosphate | cytosol | 3.6.1.- | FOUD01000004_1_82 or FOUD01000005_1_10 or FOUD01000017_1_66 | -
GTP cyclohydrolase II (25drapp) | GTP + 3 H2O -> 2,5-Diamino-6-(ribosylamino)-4-(3H)-pyrimidinone 5'-phosphate + Formate + 2 H+ + Diphosphate | cytosol | 3.5.4.25 | FOUD01000019_1_32 or FOUD01000019_1_38 | -
Diaminohydroxyphosphoribosylaminopryrimidine deaminase (25drapp) | 2,5-Diamino-6-(ribosylamino)-4-(3H)-pyrimidinone 5'-phosphate + H2O + H+ -> 5-Amino-6-(5'-phosphoribosylamino)uracil + Ammonium | cytosol | 3.5.4.26 | FOUD01000019_1_41 | -
5-amino-6-(5-phosphoribosylamino)uracil reductase | 5-Amino-6-(5'-phosphoribosylamino)uracil + H+ + NADPH -> 5-Amino-6-(5'-phosphoribitylamino)uracil + NADP+ | cytosol | 1.1.1.193 | FOUD01000019_1_41 | -
Pyrimidine phosphatase | 5-Amino-6-(5'-phosphoribitylamino)uracil + H2O -> 4-(1-D-Ribitylamino)-5-aminouracil + Phosphate | cytosol | 3.1.3.-, 3.1.3.104 | FOUD01000007_1_156 or FOUD01000011_1_119 or FOUD01000015_1_58 or FOUD01000015_1_93 | -
GTP diphosphokinase | ATP + GTP -> AMP + Guanosine 3'-diphosphate 5'-triphosphate + H+ | cytosol | 2.7.6.5 | FOUD01000001_1_43 | -
Guanosine 3'-diphosphate 5'-triphosphate 3'-diphosphatase | Guanosine 3'-diphosphate 5'-triphosphate + H2O -> GTP + Diphosphate | cytosol | 3.1.7.2 | FOUD01000008_1_85 | -
Guanosine-5'-triphosphate,3'-diphosphate diphosphatase | Guanosine 3'-diphosphate 5'-triphosphate + H2O -> H+ + Phosphate + Guanosine 3',5'-bis(diphosphate) | cytosol | 3.6.1.11, 3.6.1.40 | FOUD01000022_1_52 | -
Hydroxyethylthiazole kinase | 4-Methyl-5-(2-hydroxyethyl)-thiazole + ATP -> 4-Methyl-5-(2-phosphoethyl)-thiazole + ADP + H+ | cytosol | 2.7.1.50 | FOUD01000006_1_90 | -
Hydroxymethylpyrimidine kinase (ATP) | 4-Amino-5-hydroxymethyl-2-methylpyrimidine + ATP -> 4-Amino-2-methyl-5-phosphomethylpyrimidine + ADP + H+ | cytosol | 2.7.1.49 | FOUD01000004_1_64 or FOUD01000005_1_116 | -
1-hydroxy-2-methyl-2-(E)-butenyl 4-diphosphate reductase (ipdp) | 1-hydroxy-2-methyl-2-(E)-butenyl 4-diphosphate + H+ + NADH -> H2O + Isopentenyl diphosphate + NAD+ | cytosol | 1.17.1.2 | FOUD01000012_1_108 or FOUD01000017_1_97 | -
L threonine kinase | ATP + L-Threonine -> ADP + H+ + L-Threonine O-3-phosphate | cytosol | 2.7.1.177 | FOUD01000024_1_6 | -
L threonine phosphate decarboxylase | H+ + L-Threonine O-3-phosphate -> D-1-Aminopropan-2-ol O-phosphate + CO2 | cytosol | 4.1.1.81 | - | -
3-methyl-2-oxobutanoate hydroxymethyltransferase | 3-Methyl-2-oxobutanoate + H2O + 5,10-Methylenetetrahydrofolate -> 2-Dehydropantoate + 5,6,7,8-Tetrahydrofolate | cytosol | 2.1.2.11 | FOUD01000006_1_156 or FOUD01000021_1_27 | -
2-dehydropantoate 2-reductase | 2-Dehydropantoate + H+ + NADPH -> NADP+ + (R)-Pantoate | cytosol | 1.1.1.169 | FOUD01000001_1_212 or FOUD01000006_1_185 or FOUD01000010_1_107 | -
Pantothenate synthase | Beta-Alanine + ATP + (R)-Pantoate -> AMP + H+ + (R)-Pantothenate + Diphosphate | cytosol | 6.3.2.1 | FOUD01000006_1_155 | -
Pantothenate kinase | ATP + (R)-Pantothenate -> D-4'-Phosphopantothenate + ADP + H+ | cytosol | 2.7.1.33 | FOUD01000019_1_105 | -
Phosphopantothenate-cysteine ligase | D-4'-Phosphopantothenate + CTP + L-Cysteine -> N-((R)-4-Phosphopantothenoyl)-L-cysteine + CMP + H+ + Diphosphate | cytosol | 6.3.2.5 | FOUD01000008_1_63 | -
Phosphopantothenoylcysteine decarboxylase | N-((R)-4-Phosphopantothenoyl)-L-cysteine + H+ -> CO2 + Pantetheine 4'-phosphate | cytosol | 4.1.1.36 | FOUD01000008_1_63 | -
Pantetheine-phosphate adenylyltransferase | ATP + H+ + Pantetheine 4'-phosphate -> Dephospho-CoA + Diphosphate | cytosol | 2.7.7.3 | FOUD01000008_1_29 | -
Dephospho-CoA kinase | ATP + Dephospho-CoA -> ADP + CoA + H+ | cytosol | 2.7.1.24 | FOUD01000012_1_103 | -
NAD diphosphatase | H2O + NAD+ -> AMP + 2 H+ + NMN | cytosol | 3.6.1.22, 3.6.1.9 | FOUD01000002_1_47 or FOUD01000016_1_68 or FOUD01000024_1_50 | -
Nicotinamide-nucleotide adenylyltransferase | ATP + H+ + NMN -> NAD+ + Diphosphate | cytosol | 2.7.7.1, 2.7.7.18 | FOUD01000004_1_35 or FOUD01000010_1_90 | -
Nicotinamide-nucleotide amidase | H2O + NMN -> Ammonium + Nicotinate D-ribonucleotide | cytosol | 3.5.1.42 | FOUD01000001_1_235 | -
NAD kinase | ATP + NAD+ -> ADP + H+ + NADP+ | cytosol | 2.7.1.23 | FOUD01000010_1_60 | -
NAD nucleosidase | H2O + NAD+ -> ADPribose + H+ + Nicotinamide | cytosol | 3.2.2.5, 3.2.2.6, 3.5.1.- | - | -
NAD synthase (nh3) | ATP + Deamino-NAD+ + Ammonium -> AMP + H+ + NAD+ + Diphosphate | cytosol | 6.3.1.5, 6.3.5.1 | FOUD01000007_1_125 or FOUD01000012_1_72 | -
Nicotinic acid mononucleotide pyrophosphorylase | ATP + H2O + Nicotinate + 5-Phospho-alpha-D-ribose 1-diphosphate -> ADP + Nicotinate D-ribonucleotide + Phosphate + Diphosphate | cytosol | 6.3.4.21 | - | -
Naphthoate synthase | O-Succinylbenzoyl-CoA -> CoA + 1,4-Dihydroxy-2-naphthoate | cytosol | 4.1.3.36 | FOUD01000001_1_21 | -
Ribosylnicotinamide kinase | ATP + N Ribosylnicotinamide -> ADP + H+ + NMN | cytosol | 2.7.1.22 | FOUD01000010_1_90 | -

Subsystem: Cofactor and Prosthetic Group Biosynthesis